A KEGG organism pathway
Organism: Clostridium sp. OS1-26 (Prokaryotes > Bacteria > Clostridia > Clostridium)
Derived from the reference map by orthology, which does not show that the pathway is active here.
Only part of this genome's gene assignments is listed here.

[Reactions]
Acetyl-CoA + Oxaloacetate <=> Citrate. Citrate + CoA <=> Acetyl-CoA + H2O + Oxaloacetate (R00351, EC 2.3.3.3). Catalysed by citrate (Re)-synthase: RCG18_09735.
Enzyme N6-(dihydrolipoyl)lysine <=> Enzyme N6-(lipoyl)lysine. Enzyme N6-(dihydrolipoyl)lysine + NAD+ <=> Enzyme N6-(lipoyl)lysine + NADH + H+ (R07618, EC 1.8.1.4). Catalysed by dihydrolipoyl dehydrogenase: lpdA (RCG18_05055), lpdA (RCG18_08840).
2-Oxoglutarate <=> Succinyl-CoA. 2 Reduced ferredoxin + Succinyl-CoA + CO2 + 2 H+ <=> 2 Oxidized ferredoxin + 2-Oxoglutarate + CoA (R01197, EC 1.2.7.11, 1.2.7.3). Catalysed by 2-oxoglutarate/2-oxoacid ferredoxin oxidoreductase subunit beta: RCG18_05715.
Pyruvate <=> Acetyl-CoA. 2 Reduced ferredoxin + Acetyl-CoA + CO2 + 2 H+ <=> 2 Oxidized ferredoxin + Pyruvate + CoA (R01196, EC 1.2.7.1, 1.2.7.11). Catalysed by 2-oxoglutarate/2-oxoacid ferredoxin oxidoreductase subunit beta: RCG18_05715; pyruvate-ferredoxin/flavodoxin oxidoreductase: nifJ (RCG18_01850).
Oxaloacetate => Phosphoenolpyruvate. ATP + Oxaloacetate <=> ADP + Phosphoenolpyruvate + CO2 (R00341, EC 4.1.1.49). Catalysed by phosphoenolpyruvate carboxykinase (ATP): pckA (RCG18_09625).
Pyruvate => Oxaloacetate. ATP + Pyruvate + HCO3- <=> ADP + Orthophosphate + Oxaloacetate (R00344, EC 6.4.1.1). Catalysed by pyruvate carboxylase: RCG18_04945.

Name of this pathway: Citrate cycle (TCA cycle) - Clostridium sp. OS1-26
KEGG pathway cloo00020
Class: Metabolism > Carbohydrate metabolism

[Modules complete in this genome]
Citrate cycle, first carbon oxidation, oxaloacetate => 2-oxoglutarate (M00010)
Pyruvate oxidation, pyruvate => acetyl-CoA (M00307)
